MEint2729 (celawson87/reverseEcology): Glyoxylate and dicarboxylate metabolism
Organism: an organism or community that the file does not name
3 reactions and 2 genes.
The model file names no subsystems; reactions are grouped by the subsystem or pathway that their identifiers have in BiGG, VMH, KEGG or MetaCyc, so a group may be only a fragment of its pathway.

1. Glycerate NAD oxidoreductase, EC 1.1.1.60
   NAD + Glycerate ⇌ NADH + H+ + Tartronate semialdehyde  (cytosol)
   Genes: MEint2729_CDS_2673

2. Glycerate NADP oxidoreductase, EC 1.1.1.60
   NADP + Glycerate ⇌ NADPH + H+ + Tartronate semialdehyde  (cytosol)
   Genes: MEint2729_CDS_2673

3. (3S)-3-Carboxy-3-hydroxypropanoyl-CoA glyoxylate-lyase, EC 4.1.3.24
   Malyl-CoA ⇌ Acetyl-CoA + Glyoxalate  (cytosol)
   Genes: MEint2729_CDS_3054

Genes: MEint2729_CDS_2673, MEint2729_CDS_3054